One subsystem of AGORA 1.03 Rothia mucilaginosa DY-18, a genome-scale metabolic model of Rothia mucilaginosa DY-18: 6 reactions and 6 genes.

- D-Glutamate ⇌ L-glutamate(1-) in the cytosol. glutamate racemase (EC 5.1.1.3), encoded by 680646.3.peg.1104.
- ATP + L-glutamate(1-) + Ammonium → ADP + L-glutamine + H+ + phosphate in the cytosol. Glutamine Synthetase (EC 6.3.1.2), encoded by 680646.3.peg.1149 or 680646.3.peg.626.
- L-glutamine + H2O → L-glutamate(1-) + Ammonium in the cytosol. glutaminase (EC 1.4.1.13, 1.4.7.1, 3.5.1.2), encoded by 680646.3.peg.782.
- L-glutamate(1-) + H2O + NAD+ → 2-Oxoglutarate + H+ + NADH + Ammonium in the cytosol. glutamate dehydrogenase (NAD) (EC 1.4.1.2, 1.4.1.3, 1.4.1.4), encoded by 680646.3.peg.49.
- 1-Pyrroline-5-carboxylate + 2 H2O + NAD+ → L-glutamate(1-) + H+ + NADH in the cytosol. 1-pyrroline-5-carboxylate dehydrogenase (EC 1.2.1.88, 1.5.1.12), encoded by g.2950.peg.758.
- L-Glutamate 5-semialdehyde + H2O + NAD+ → L-glutamate(1-) + 2 H+ + NADH in the cytosol. 1-pyrroline-5-carboxylate dehydrogenase (EC 1.2.1.88, 1.5.1.12), encoded by g.2950.peg.758.

Genes: 680646.3.peg.1149, 680646.3.peg.626, 680646.3.peg.49, 680646.3.peg.782, 680646.3.peg.1104, g.2950.peg.758

Subsystem: Glutamate metabolism